A KEGG organism pathway
Organism: Devosia rhizosphaerae (Prokaryotes > Bacteria > Alphaproteobacteria > Devosia)
Derived from the reference map by orthology, which does not show that the pathway is active here.
Only part of this genome's gene assignments is listed here. (part 1 of 2)

Reaction sequence 1 (genes listed for only part of it)
(1) Pyruvate <=> (S)-2-Acetolactate. (S)-2-Acetolactate + CO2 <=> 2 Pyruvate (R00226, EC 2.2.1.6). Catalysed by acetolactate synthase I/III small subunit: ilvN (QOV41_07295).
(2) (S)-2-Acetolactate <=> 3-Hydroxy-3-methyl-2-oxobutanoic acid (R05071, EC 1.1.1.86). Catalysed by ketol-acid reductoisomerase: ilvC (QOV41_07335).
(3) 3-Hydroxy-3-methyl-2-oxobutanoic acid <=> (R)-2,3-Dihydroxy-3-methylbutanoate. (R)-2,3-Dihydroxy-3-methylbutanoate + NADP+ <=> 3-Hydroxy-3-methyl-2-oxobutanoic acid + NADPH + H+ (R04440, EC 1.1.1.86). Catalysed by ketol-acid reductoisomerase: ilvC.
Alternative to steps 2-3: (S)-2-Acetolactate => (R)-2,3-Dihydroxy-3-methylbutanoate. (R)-2,3-Dihydroxy-3-methylbutanoate + NADP+ <=> (S)-2-Acetolactate + NADPH + H+ (R04439, EC 1.1.1.86). Catalysed by ketol-acid reductoisomerase: ilvC.
(4) (R)-2,3-Dihydroxy-3-methylbutanoate <=> 3-Methyl-2-oxobutanoic acid. (R)-2,3-Dihydroxy-3-methylbutanoate <=> 3-Methyl-2-oxobutanoic acid + H2O (R04441, EC 4.2.1.9). Catalysed by dihydroxy-acid dehydratase: ilvD (QOV41_02565), ilvD (QOV41_09500).
(5) 3-Methyl-2-oxobutanoic acid <=> L-Valine. Reaction R01214.
(6) New starting compound: 2-Oxobutanoate <=> (S)-2-Aceto-2-hydroxybutanoate. Pyruvate + 2-Oxobutanoate <=> (S)-2-Aceto-2-hydroxybutanoate + CO2 (R08648, EC 2.2.1.6). Catalysed by acetolactate synthase I/III small subunit: ilvN.
(7) (S)-2-Aceto-2-hydroxybutanoate <=> (R)-3-Hydroxy-3-methyl-2-oxopentanoate (R05069, EC 1.1.1.86). Catalysed by ketol-acid reductoisomerase: ilvC.
(8) (R)-3-Hydroxy-3-methyl-2-oxopentanoate <=> (R)-2,3-Dihydroxy-3-methylpentanoate. (R)-2,3-Dihydroxy-3-methylpentanoate + NADP+ <=> (R)-3-Hydroxy-3-methyl-2-oxopentanoate + NADPH + H+ (R05068, EC 1.1.1.86). Catalysed by ketol-acid reductoisomerase: ilvC.
(9) (R)-2,3-Dihydroxy-3-methylpentanoate <=> (S)-3-Methyl-2-oxopentanoic acid. (R)-2,3-Dihydroxy-3-methylpentanoate <=> (S)-3-Methyl-2-oxopentanoic acid + H2O (R05070, EC 4.2.1.9). Catalysed by dihydroxy-acid dehydratase: ilvD.
(10) (S)-3-Methyl-2-oxopentanoic acid <=> L-Isoleucine. Reaction R02199.

Reaction sequence 2 (genes listed for only part of it)
(1) 5-Phospho-alpha-D-ribose 1-diphosphate <=> 1-(5-Phospho-D-ribosyl)-ATP. 1-(5-Phospho-D-ribosyl)-ATP + Diphosphate <=> ATP + 5-Phospho-alpha-D-ribose 1-diphosphate (R01071, EC 2.4.2.17). Catalysed by ATP phosphoribosyltransferase: hisG (QOV41_16840).
(2) 1-(5-Phospho-D-ribosyl)-ATP <=> Phosphoribosyl-AMP. Reaction R04035.
(3) Phosphoribosyl-AMP <=> 5-(5-Phospho-D-ribosylaminoformimino)-1-(5-phosphoribosyl)-imidazole-4-carboxamide. Phosphoribosyl-AMP + H2O <=> 5-(5-Phospho-D-ribosylaminoformimino)-1-(5-phosphoribosyl)-imidazole-4-carboxamide (R04037, EC 3.5.4.19). Catalysed by phosphoribosyl-AMP cyclohydrolase: hisI (QOV41_08320).
(4) 5-(5-Phospho-D-ribosylaminoformimino)-1-(5-phosphoribosyl)-imidazole-4-carboxamide <=> N-(5'-Phospho-D-1'-ribulosylformimino)-5-amino-1-(5''-phospho-D-ribosyl)-4-imidazolecarboxamide (R04640, EC 5.3.1.16). Catalysed by phosphoribosylformimino-5-aminoimidazole carboxamide ribotide isomerase: hisA (QOV41_01005).
(5) N-(5'-Phospho-D-1'-ribulosylformimino)-5-amino-1-(5''-phospho-D-ribosyl)-4-imidazolecarboxamide <=> D-erythro-1-(Imidazol-4-yl)glycerol 3-phosphate. N-(5'-Phospho-D-1'-ribulosylformimino)-5-amino-1-(5''-phospho-D-ribosyl)-4-imidazolecarboxamide + L-Glutamine <=> D-erythro-1-(Imidazol-4-yl)glycerol 3-phosphate + 1-(5'-Phosphoribosyl)-5-amino-4-imidazolecarboxamide + L-Glutamate (R04558, EC 4.3.2.10). Catalysed by imidazole glycerol-phosphate synthase subunit HisF: hisF (QOV41_00995); imidazole glycerol-phosphate synthase subunit HisH: hisH (QOV41_01010).
(6) D-erythro-1-(Imidazol-4-yl)glycerol 3-phosphate <=> 3-(Imidazol-4-yl)-2-oxopropyl phosphate. D-erythro-1-(Imidazol-4-yl)glycerol 3-phosphate <=> 3-(Imidazol-4-yl)-2-oxopropyl phosphate + H2O (R03457, EC 4.2.1.19). Catalysed by imidazoleglycerol-phosphate dehydratase: hisB (QOV41_01020).
(7) 3-(Imidazol-4-yl)-2-oxopropyl phosphate <=> L-Histidinol phosphate. Reaction R03243.
(8) L-Histidinol phosphate <=> L-Histidinol. Reaction R03013.
(9) L-Histidinol <=> L-Histidinal. L-Histidinol + NAD+ <=> L-Histidinal + NADH + H+ (R03012, EC 1.1.1.23). Catalysed by histidinol dehydrogenase: hisD (QOV41_17095).
(10) L-Histidinal <=> L-Histidine. L-Histidinal + H2O + NAD+ <=> L-Histidine + NADH + H+ (R01163, EC 1.1.1.23). Catalysed by histidinol dehydrogenase: hisD.

Reaction sequence 3
(1) D-Glucose 1-phosphate <=> ADP-glucose. ATP + D-Glucose 1-phosphate <=> Diphosphate + ADP-glucose (R00948, EC 2.7.7.27). Catalysed by glucose-1-phosphate adenylyltransferase: glgC (QOV41_06835).
(2) ADP-glucose <=> Amylose. ADP-glucose + Amylose <=> ADP + Amylose (R02421, EC 2.4.1.21). Catalysed by starch synthase: glgA (QOV41_06840).
(3) Amylose <=> Starch (R02110, EC 2.4.1.18). Catalysed by 1,4-alpha-glucan branching enzyme: glgB (QOV41_06830), glgB (QOV41_10525).
(4) Starch <=> Maltodextrin. Starch + n H2O <=> (n+1) Maltodextrin (R11261, EC 3.2.1.68). Catalysed by isoamylase: glgX (QOV41_15885).
(5) Maltodextrin <=> 1-alpha-D-[(1->4)-alpha-D-Glucosyl](n-1)-alpha-D-glucopyranoside (R01824, EC 5.4.99.15). Catalysed by (1->4)-alpha-D-glucan 1-alpha-D-glucosylmutase: treY (QOV41_04105).
(6) 1-alpha-D-[(1->4)-alpha-D-Glucosyl](n-1)-alpha-D-glucopyranoside <=> alpha,alpha-Trehalose. 1-alpha-D-[(1->4)-alpha-D-Glucosyl](n-1)-alpha-D-glucopyranoside + H2O <=> alpha,alpha-Trehalose + Maltodextrin (R11256, EC 3.2.1.141). Catalysed by maltooligosyltrehalose trehalohydrolase: treZ (QOV41_10520).

Reaction sequence 4 (genes listed for only part of it)
(1) Chorismate <=> Anthranilate. Chorismate + Ammonia <=> Anthranilate + Pyruvate + H2O (R00985, EC 4.1.3.27). Catalysed by anthranilate synthase component I: trpE (QOV41_10915). Alternatively: Chorismate + L-Glutamine <=> Anthranilate + Pyruvate + L-Glutamate (R00986, EC 4.1.3.27). Catalysed by anthranilate synthase component I: trpE.
(2) Anthranilate <=> N-(5-Phospho-D-ribosyl)anthranilate. Reaction R01073.
(3) N-(5-Phospho-D-ribosyl)anthranilate <=> 1-(2-Carboxyphenylamino)-1-deoxy-D-ribulose 5-phosphate. Reaction R03509.
(4) 1-(2-Carboxyphenylamino)-1-deoxy-D-ribulose 5-phosphate <=> Indoleglycerol phosphate. 1-(2-Carboxyphenylamino)-1-deoxy-D-ribulose 5-phosphate <=> Indoleglycerol phosphate + CO2 + H2O (R03508, EC 4.1.1.48). Catalysed by indole-3-glycerol phosphate synthase: trpC (QOV41_10900).
(5) Indoleglycerol phosphate <=> L-Tryptophan. L-Serine + Indoleglycerol phosphate <=> L-Tryptophan + D-Glyceraldehyde 3-phosphate + H2O (R02722, EC 4.2.1.20). Catalysed by tryptophan synthase alpha chain: trpA (QOV41_00545).

Reaction sequence 5
(1) 3-Methyl-2-oxobutanoic acid + Acetyl-CoA <=> alpha-Isopropylmalate. alpha-Isopropylmalate + CoA <=> Acetyl-CoA + 3-Methyl-2-oxobutanoic acid + H2O (R01213, EC 2.3.3.13). Catalysed by 2-isopropylmalate synthase: QOV41_07355, cimA (QOV41_15005).
(2) alpha-Isopropylmalate <=> (2R,3S)-3-Isopropylmalate. alpha-Isopropylmalate <=> 2-Isopropylmaleate + H2O (R03968, EC 4.2.1.33). Catalysed by 3-isopropylmalate/(R)-2-methylmalate dehydratase large subunit: leuC (QOV41_01180); 3-isopropylmalate/(R)-2-methylmalate dehydratase small subunit: leuD (QOV41_01635). Then: (2R,3S)-3-Isopropylmalate <=> 2-Isopropylmaleate + H2O (R04001, EC 4.2.1.33). Catalysed by 3-isopropylmalate/(R)-2-methylmalate dehydratase large subunit: leuC; 3-isopropylmalate/(R)-2-methylmalate dehydratase small subunit: leuD.
(3) (2R,3S)-3-Isopropylmalate => 4-Methyl-2-oxopentanoate. (2R,3S)-3-Isopropylmalate + NAD+ <=> (2S)-2-Isopropyl-3-oxosuccinate + NADH + H+ (R04426, EC 1.1.1.85). Catalysed by 3-isopropylmalate dehydrogenase: leuB (QOV41_01645). Then: 4-Methyl-2-oxopentanoate + CO2 <=> (2S)-2-Isopropyl-3-oxosuccinate (R01652). Non-enzymatic.

Reaction sequence 6 (genes listed for only part of it)
(1) L-Glutamate <=> L-Glutamyl-tRNA(Glu). tRNA(Glu) + L-Glutamate + ATP <=> L-Glutamyl-tRNA(Glu) + Diphosphate + AMP (R05578, EC 6.1.1.17). Catalysed by glutamyl-tRNA synthetase: gltX (QOV41_10850), gltX (QOV41_15035).
(2) L-Glutamyl-tRNA(Glu) <=> (S)-4-Amino-5-oxopentanoate. Reaction R04109.
(3) (S)-4-Amino-5-oxopentanoate <=> 5-Aminolevulinate. Reaction R02272.
(4) 5-Aminolevulinate <=> Porphobilinogen. 2 5-Aminolevulinate <=> Porphobilinogen + 2 H2O (R00036, EC 4.2.1.24). Catalysed by porphobilinogen synthase: hemB (QOV41_13885).
(5) Porphobilinogen <=> Hydroxymethylbilane. 4 Porphobilinogen + H2O <=> Hydroxymethylbilane + 4 Ammonia (R00084, EC 2.5.1.61). Catalysed by hydroxymethylbilane synthase: hemC (QOV41_01730).
(6) Hydroxymethylbilane <=> Uroporphyrinogen III. Reaction R03165.
(7) Uroporphyrinogen III <=> Coproporphyrinogen III. Uroporphyrinogen III <=> Coproporphyrinogen III + 4 CO2 (R03197, EC 4.1.1.37). Catalysed by uroporphyrinogen decarboxylase: hemE (QOV41_01085).
(8) Coproporphyrinogen III <=> Protoporphyrinogen IX. Coproporphyrinogen III + Oxygen <=> Protoporphyrinogen IX + 2 CO2 + 2 H2O (R03220, EC 1.3.3.3). Catalysed by coproporphyrinogen III oxidase: hemF (QOV41_05670). Alternatively: Coproporphyrinogen III + 2 S-Adenosyl-L-methionine <=> Protoporphyrinogen IX + 2 CO2 + 2 L-Methionine + 2 5'-Deoxyadenosine (R06895, EC 1.3.98.3). Catalysed by oxygen-independent coproporphyrinogen III oxidase: hemN (QOV41_09525).
(9) Protoporphyrinogen IX => Protoporphyrin. Reaction R03222 or R09489 or R12605.
(10) Protoporphyrin <=> Heme. Protoporphyrin + Fe2+ <=> Heme + 2 H+ (R00310, EC 4.98.1.1). Catalysed by protoporphyrin/coproporphyrin ferrochelatase: hemH (QOV41_05860).

Reaction sequence 7 (genes listed for only part of it)
(1) L-Glutamyl-tRNA(Glu) <=> (S)-4-Amino-5-oxopentanoate. Reaction R04109.
(2) (S)-4-Amino-5-oxopentanoate <=> 5-Aminolevulinate. Reaction R02272.
(3) 5-Aminolevulinate <=> Porphobilinogen. Reaction R00036 (hemB), as in step 4 of reaction sequence 6.
(4) Porphobilinogen <=> Hydroxymethylbilane. Reaction R00084 (hemC), as in step 5 of reaction sequence 6.
(5) Hydroxymethylbilane <=> Uroporphyrinogen III. Reaction R03165.
(6) Uroporphyrinogen III <=> Precorrin 2. 2 S-Adenosyl-L-methionine + Uroporphyrinogen III <=> 2 S-Adenosyl-L-homocysteine + Precorrin 2 (R03194, EC 2.1.1.107). Catalysed by uroporphyrin-III C-methyltransferase / precorrin-2 dehydrogenase / sirohydrochlorin ferrochelatase: cysG (QOV41_07750), cysG (QOV41_18285); uroporphyrin-III C-methyltransferase: cobA (QOV41_16680).
(7) Precorrin 2 <=> Sirohydrochlorin. Precorrin 2 + NAD+ <=> Sirohydrochlorin + NADH + H+ (R03947, EC 1.3.1.76). Catalysed by uroporphyrin-III C-methyltransferase / precorrin-2 dehydrogenase / sirohydrochlorin ferrochelatase: cysG.
(8) Sirohydrochlorin <=> Siroheme. Siroheme + 2 H+ <=> Fe2+ + Sirohydrochlorin (R02864, EC 4.99.1.4). Catalysed by uroporphyrin-III C-methyltransferase / precorrin-2 dehydrogenase / sirohydrochlorin ferrochelatase: cysG.

Reaction sequence 8 (genes listed for only part of it)
(1) Acetyl-CoA + Oxaloacetate <=> Citrate. Citrate + CoA <=> Acetyl-CoA + H2O + Oxaloacetate (R00351, EC 2.3.3.1, 2.3.3.5). Catalysed by citrate synthase: gltA (QOV41_10845); 2-methylcitrate synthase: prpC (QOV41_19415).
(2) Citrate <=> cis-Aconitate. Citrate <=> cis-Aconitate + H2O (R01325, EC 4.2.1.3). Catalysed by aconitate hydratase A / 2-methylisocitrate dehydratase: acnA (QOV41_01245).
(3) cis-Aconitate <=> Isocitrate. Isocitrate <=> cis-Aconitate + H2O (R01900, EC 4.2.1.3). Catalysed by aconitate hydratase A / 2-methylisocitrate dehydratase: acnA.
(4) Isocitrate <=> Glyoxylate. Reaction R00479.
(5) Acetyl-CoA + Glyoxylate => (S)-Malate. Reaction R00472 or R00473 then R10612.
(6) (S)-Malate <=> Oxaloacetate. (S)-Malate + NAD+ <=> Oxaloacetate + NADH + H+ (R00342, EC 1.1.1.37). Catalysed by malate dehydrogenase: mdh (QOV41_05205).

Reaction sequence 9 (genes listed for only part of it)
(1) Ammonia <=> L-Glutamine. ATP + L-Glutamate + Ammonia <=> ADP + Orthophosphate + L-Glutamine (R00253, EC 6.3.1.2). Catalysed by glutamine synthetase: glnA (QOV41_10725).
(2) L-Glutamine <=> Carbamoyl phosphate. 2 ATP + L-Glutamine + HCO3- + H2O <=> 2 ADP + Orthophosphate + L-Glutamate + Carbamoyl phosphate (R00575, EC 6.3.5.5). Catalysed by carbamoyl-phosphate synthase large subunit: carB (QOV41_06015); carbamoyl-phosphate synthase small subunit: carA (QOV41_06100).
(3) Carbamoyl phosphate <=> L-Citrulline. Carbamoyl phosphate + L-Ornithine <=> Orthophosphate + L-Citrulline (R01398, EC 2.1.3.3). Catalysed by ornithine carbamoyltransferase: argF (QOV41_17640).
(4) L-Citrulline <=> N-(L-Arginino)succinate. Reaction R01954.
(5) N-(L-Arginino)succinate <=> L-Arginine. N-(L-Arginino)succinate <=> Fumarate + L-Arginine (R01086, EC 4.3.2.1). Catalysed by argininosuccinate lyase: argH (QOV41_02245).
(6) L-Arginine <=> CO2 + Ammonia. Reaction R13308.

Further reactions
Hydrogen peroxide <=> Oxygen. 2 Hydrogen peroxide <=> Oxygen + 2 H2O (R00009, EC 1.11.1.6). Catalysed by catalase: QOV41_06995.
Glycine <=> L-Serine. 5,10-Methylenetetrahydrofolate + Glycine + H2O <=> Tetrahydrofolate + L-Serine (R00945, EC 2.1.2.1). Catalysed by glycine hydroxymethyltransferase: glyA (QOV41_13860).
Glycine <=> Ammonia. Glycine + Tetrahydrofolate + NAD+ <=> 5,10-Methylenetetrahydrofolate + Ammonia + CO2 + NADH + H+ (R01221, EC 1.4.1.27). Catalysed by glycine cleavage system P protein (glycine dehydrogenase) subunit 1: gcvPA (QOV41_16455); dihydrolipoyl dehydrogenase: lpdA (QOV41_05240), lpdA (QOV41_11130); glycine cleavage system T protein (aminomethyltransferase): gcvT (QOV41_16445); glycine cleavage system H protein: gcvH (QOV41_16450).
GTP <=> 2,5-Diamino-6-(5-phospho-D-ribosylamino)pyrimidin-4(3H)-one. GTP + 4 H2O <=> Formate + 2,5-Diamino-6-(5-phospho-D-ribosylamino)pyrimidin-4(3H)-one + 2 Orthophosphate (R00425, EC 3.5.4.25). Catalysed by 3,4-dihydroxy 2-butanone 4-phosphate synthase / GTP cyclohydrolase II: ribB (QOV41_12075).
2,5-Diamino-6-(5-phospho-D-ribosylamino)pyrimidin-4(3H)-one <=> 5-Amino-6-(5'-phosphoribosylamino)uracil. 2,5-Diamino-6-(5-phospho-D-ribosylamino)pyrimidin-4(3H)-one + H2O <=> 5-Amino-6-(5'-phosphoribosylamino)uracil + Ammonia (R03459, EC 3.5.4.26). Catalysed by diaminohydroxyphosphoribosylaminopyrimidine deaminase / 5-amino-6-(5-phosphoribosylamino)uracil reductase: ribD (QOV41_12085).
5-Amino-6-(5'-phosphoribosylamino)uracil <=> 5-Amino-6-(5'-phospho-D-ribitylamino)uracil. 5-Amino-6-(5'-phospho-D-ribitylamino)uracil + NADP+ <=> 5-Amino-6-(5'-phosphoribosylamino)uracil + NADPH + H+ (R03458, EC 1.1.1.193). Catalysed by diaminohydroxyphosphoribosylaminopyrimidine deaminase / 5-amino-6-(5-phosphoribosylamino)uracil reductase: ribD.
D-Ribulose 5-phosphate <=> L-3,4-Dihydroxybutan-2-one 4-phosphate. D-Ribulose 5-phosphate <=> L-3,4-Dihydroxybutan-2-one 4-phosphate + Formate (R07281, EC 4.1.99.12). Catalysed by 3,4-dihydroxy 2-butanone 4-phosphate synthase / GTP cyclohydrolase II: ribB.
5-Amino-6-(1-D-ribitylamino)uracil + L-3,4-Dihydroxybutan-2-one 4-phosphate <=> 6,7-Dimethyl-8-(D-ribityl)lumazine. 5-Amino-6-(1-D-ribitylamino)uracil + L-3,4-Dihydroxybutan-2-one 4-phosphate <=> 6,7-Dimethyl-8-(D-ribityl)lumazine + 2 H2O + Orthophosphate (R04457, EC 2.5.1.78). Catalysed by 6,7-dimethyl-8-ribityllumazine synthase: ribH (QOV41_12070).
Demethylmenaquinol <=> Menaquinol. Demethylmenaquinol + S-Adenosyl-L-methionine <=> Menaquinol + S-Adenosyl-L-homocysteine (R09736, EC 2.1.1.163). Catalysed by demethylmenaquinone methyltransferase / 2-methoxy-6-polyprenyl-1,4-benzoquinol methylase: ubiE (QOV41_00150).
4-Hydroxybenzoate + all-trans-Polyprenyl diphosphate <=> 4-Hydroxy-3-polyprenylbenzoate. all-trans-Polyprenyl diphosphate + 4-Hydroxybenzoate <=> 4-Hydroxy-3-polyprenylbenzoate + Diphosphate (R05000, EC 2.5.1.39). Catalysed by 4-hydroxybenzoate polyprenyltransferase: ubiA (QOV41_16590).
2-Polyprenyl-6-hydroxyphenol <=> 2-Polyprenyl-6-methoxyphenol. 2-Polyprenyl-6-hydroxyphenol + S-Adenosyl-L-methionine <=> 2-Polyprenyl-6-methoxyphenol + S-Adenosyl-L-homocysteine (R08769, EC 2.1.1.222). Catalysed by 2-polyprenyl-6-hydroxyphenyl methylase / 3-demethylubiquinone-9 3-methyltransferase: ubiG (QOV41_02585).
2-Methoxy-6-all-trans-polyprenyl-1,4-benzoquinol <=> 5-Methoxy-2-methyl-3-(all-trans-polyprenyl)benzene-1,4-diol. S-Adenosyl-L-methionine + 2-Methoxy-6-all-trans-polyprenyl-1,4-benzoquinol <=> S-Adenosyl-L-homocysteine + 5-Methoxy-2-methyl-3-(all-trans-polyprenyl)benzene-1,4-diol (R09737, EC 2.1.1.201). Catalysed by demethylmenaquinone methyltransferase / 2-methoxy-6-polyprenyl-1,4-benzoquinol methylase: ubiE.
3-Demethylubiquinol <=> Ubiquinol. S-Adenosyl-L-methionine + 3-Demethylubiquinol <=> S-Adenosyl-L-homocysteine + Ubiquinol (R12657, EC 2.1.1.64). Catalysed by 2-polyprenyl-6-hydroxyphenyl methylase / 3-demethylubiquinone-9 3-methyltransferase: ubiG.
D-Mannose 6-phosphate <=> D-Mannose 1-phosphate (R01818, EC 5.4.2.8). Catalysed by phosphomannomutase: QOV41_08360.
Isopenicillin N <=> Penicillin N (R04147, EC 5.1.1.17). Catalysed by isopenicillin-N epimerase: QOV41_13735.
D-Glyceraldehyde 3-phosphate + Pyruvate <=> 1-Deoxy-D-xylulose 5-phosphate. Pyruvate + D-Glyceraldehyde 3-phosphate <=> 1-Deoxy-D-xylulose 5-phosphate + CO2 (R05636, EC 2.2.1.7). Catalysed by 1-deoxy-D-xylulose-5-phosphate synthase: dxs (QOV41_04375).
2-C-Methyl-D-erythritol 2,4-cyclodiphosphate <=> 1-Hydroxy-2-methyl-2-butenyl 4-diphosphate. 2-C-Methyl-D-erythritol 2,4-cyclodiphosphate + 2 Reduced ferredoxin <=> 1-Hydroxy-2-methyl-2-butenyl 4-diphosphate + H2O + 2 Oxidized ferredoxin (R08689, EC 1.17.7.1). Catalysed by (E)-4-hydroxy-3-methylbut-2-enyl-diphosphate synthase: ispG (QOV41_02120).
2-C-Methyl-D-erythritol 2,4-cyclodiphosphate <=> 1-Hydroxy-2-methyl-2-butenyl 4-diphosphate. 1-Hydroxy-2-methyl-2-butenyl 4-diphosphate + H2O + Oxidized flavodoxin <=> 2-C-Methyl-D-erythritol 2,4-cyclodiphosphate + Reduced flavodoxin (R10859, EC 1.17.7.3). Catalysed by (E)-4-hydroxy-3-methylbut-2-enyl-diphosphate synthase: ispG.
1-Hydroxy-2-methyl-2-butenyl 4-diphosphate <=> Isopentenyl diphosphate. 1-Hydroxy-2-methyl-2-butenyl 4-diphosphate + 2 Reduced ferredoxin + 2 H+ <=> Isopentenyl diphosphate + 2 Oxidized ferredoxin + H2O (R05884, EC 1.17.7.4). Catalysed by 4-hydroxy-3-methylbut-2-en-1-yl diphosphate reductase: ispH (QOV41_16265).
Glycine <=> 5-Aminolevulinate. Succinyl-CoA + Glycine <=> 5-Aminolevulinate + CoA + CO2 (R00830, EC 2.3.1.37). Catalysed by 5-aminolevulinate synthase: hemA (QOV41_17275).
Indoleglycerol phosphate <=> Indole. Indoleglycerol phosphate <=> Indole + D-Glyceraldehyde 3-phosphate (R02340, EC 4.2.1.20). Catalysed by tryptophan synthase alpha chain: trpA.
L-Methionine <=> S-Adenosyl-L-methionine. Orthophosphate + Diphosphate + S-Adenosyl-L-methionine <=> ATP + L-Methionine + H2O (R00177, EC 2.5.1.6). Catalysed by S-adenosylmethionine synthetase: metK (QOV41_00635).
(2S,4S)-4-Hydroxy-2,3,4,5-tetrahydrodipicolinate <=> 2,3,4,5-Tetrahydrodipicolinate. 2,3,4,5-Tetrahydrodipicolinate + NAD+ + H2O <=> (2S,4S)-4-Hydroxy-2,3,4,5-tetrahydrodipicolinate + NADH + H+ (R04198, EC 1.17.1.8). Catalysed by 4-hydroxy-tetrahydrodipicolinate reductase: dapB (QOV41_00975).
(2S,4S)-4-Hydroxy-2,3,4,5-tetrahydrodipicolinate <=> 2,3,4,5-Tetrahydrodipicolinate. 2,3,4,5-Tetrahydrodipicolinate + NADP+ + H2O <=> (2S,4S)-4-Hydroxy-2,3,4,5-tetrahydrodipicolinate + NADPH + H+ (R04199, EC 1.17.1.8). Catalysed by 4-hydroxy-tetrahydrodipicolinate reductase: dapB.
LL-2,6-Diaminoheptanedioate <=> meso-2,6-Diaminoheptanedioate (R02735, EC 5.1.1.7). Catalysed by diaminopimelate epimerase: dapF (QOV41_01685).
meso-2,6-Diaminoheptanedioate <=> L-Lysine. meso-2,6-Diaminoheptanedioate <=> L-Lysine + CO2 (R00451, EC 4.1.1.20). Catalysed by diaminopimelate decarboxylase: lysA (QOV41_02235).
2-Dehydro-3-deoxy-D-arabino-heptonate 7-phosphate <=> 3-Dehydroquinate. 2-Dehydro-3-deoxy-D-arabino-heptonate 7-phosphate <=> 3-Dehydroquinate + Orthophosphate (R03083, EC 4.2.3.4). Catalysed by 3-dehydroquinate synthase: aroB (QOV41_02450).
Shikimate 3-phosphate <=> 5-O-(1-Carboxyvinyl)-3-phosphoshikimate. Phosphoenolpyruvate + Shikimate 3-phosphate <=> Orthophosphate + 5-O-(1-Carboxyvinyl)-3-phosphoshikimate (R03460, EC 2.5.1.19). Catalysed by 3-phosphoshikimate 1-carboxyvinyltransferase: aroA (QOV41_10650).

This pathway is Biosynthesis of secondary metabolites - Devosia rhizosphaerae.
KEGG pathway dri01110
Class: Pathway map
